Chlorocyclohexane and chlorobenzene degradation in Teredinibacter turnerae (strain ATCC 39867 / T7901)
Subsystem of Path2Models BMID000000141274, a genome-scale metabolic model of Teredinibacter turnerae (strain ATCC 39867 / T7901). It holds 1 reaction and 1 gene.
The model assigns no subsystems; reactions are grouped by the KEGG pathway of their KEGG reaction, so a group may be only a fragment of its pathway. Arrows are two-way because the pipeline did not curate directions.

1. benzene,NADH:oxygene 1,2-oxidoreductase (MNXR7517_i), EC 1.14.12.3
   H(+) + NADH(2-) + benzene + dioxygen <=> cis-1,2-dihydrobenzene-1,2-diol + NAD(+)  (intracellular)
   Genes: TERTU_1277